Alanine and Aspartate Metabolism in an organism or community that the file does not name
Subsystem of iECIAI39_1322 (pascalaldo/bigg_models_data), a genome-scale metabolic model of an organism or community that the file does not name. It holds 9 reactions and 12 genes.
The model file names no subsystems; reactions are grouped by the subsystem or pathway that their identifiers have in BiGG, VMH, KEGG or MetaCyc, so a group may be only a fragment of its pathway.

1. alanine racemase (ALAR), EC 5.1.1.1
   L-Alanine <=> D-Alanine  (cytosol)
   Genes: ECIAI39_1880 or ECIAI39_4473

2. D-Amino acid dehydrogenase (DAAD), EC 1.4.99.1
   D-Alanine + FAD + H2O => FADH2 + Ammonium + Pyruvate  (cytosol)
   Genes: ECIAI39_1881

3. L-alanine transaminase (ALATA_L), EC 2.6.1.2
   2-Oxoglutarate + L-Alanine <=> L-Glutamate + Pyruvate  (cytosol)
   Genes: ECIAI39_2437 or ECIAI39_2523

4. aspartate transaminase (ASPTA), EC 2.6.1.1
   2-Oxoglutarate + L-Aspartate <=> L-Glutamate + Oxaloacetate  (cytosol)
   Genes: ECIAI39_2219

5. L-asparaginase (ASNNpp), EC 3.5.1.1, 3.5.1.38, 3.5.5.4
   L-Asparagine + H2O => L-Aspartate + Ammonium  (periplasm)
   Genes: ECIAI39_3381

6. L-asparaginase (ASNN), EC 3.5.1.1, 3.5.1.38, 3.5.5.4
   L-Asparagine + H2O => L-Aspartate + Ammonium  (cytosol)
   Genes: ECIAI39_1288 or ECIAI39_0805

7. asparagine synthase (glutamine-hydrolysing) (ASNS1), EC 6.3.5.4
   L-Aspartate + ATP + L-Glutamine + H2O => AMP + L-Asparagine + L-Glutamate + H+ + Diphosphate  (cytosol)
   Genes: ECIAI39_0631

8. asparagine synthetase (ASNS2), EC 6.3.1.1, 6.3.5.4
   L-Aspartate + ATP + Ammonium => AMP + L-Asparagine + H+ + Diphosphate  (cytosol)
   Genes: ECIAI39_4348

9. L-aspartase (ASPT), EC 4.3.1.1
   L-Aspartate => Fumarate + Ammonium  (cytosol)
   Genes: ECIAI39_4604